NAD Metabolism in an organism or community that the file does not name
Subsystem of F3R08 (sirno/niche_expansion_data), a genome-scale metabolic model of an organism or community that the file does not name. It holds 4 reactions and 2 genes.
The model file names no subsystems; reactions are grouped by the subsystem or pathway that their identifiers have in BiGG, VMH, KEGG or MetaCyc, so a group may be only a fragment of its pathway.

1. Nicotinate-mononucleotide adenylyltransferase (NADS2), EC 6.3.5.1
   ATP + Deamino-NAD+ + L-Glutamine + H2O -> AMP + L-Glutamate + H+ + NAD+ + Diphosphate  (cytosol)
   Genes: SEED_fig_6666666_304738_peg_3437

2. Nicotinamide ribonucleotide phosphohydrolase (NMNHYD), EC 3.1.3.5
   H2O + NMN -> Phosphate + N Ribosylnicotinamide C11H15N2O5  (cytosol)
   Genes: SEED_fig_6666666_304738_peg_3759

3. Nucleotide phosphatase (NP1), EC 2.4.2.1
   H+ + Nicotinate + Alpha-D-Ribose 1-phosphate -> Phosphate + Nicotinate D-ribonucleoside  (cytosol)

4. Nicotinate D-ribonucleotide synthase (ATP) (NICRNS), EC 2.7.1.173
   ATP + Nicotinate D-ribonucleoside -> ADP + H+ + Nicotinate D-ribonucleotide  (cytosol)
   Genes: SEED_fig_6666666_304738_peg_3759